# De Novo Triacylglycerol Biosynthesis TG(22:0/13:0/a-25:0) (SMP0106074, PW107115)

Organism: Rattus norvegicus
Category: Metabolic

## Description
A triglyceride (TG, triacylglycerol, TAG, or triacylglyceride) is an ester derived from glycerol and three fatty acids. Triglycerides are the main constituents of body fat in humans and other animals, as well as vegetable fat. They are also present in the blood to enable the bidirectional transference of adipose fat and blood glucose from the liver, and are a major component of human skin oils (Wikipedia). De novo biosynthesis of triglycerides is also known as the phosphatidic acid pathway, and it is mainly associated with the liver and adipose tissue. All membrane-localized enzymes are coloured dark green in the image. First, dihydroxyacetone phosphate (or glycerone phosphate) from glycolysis is used by the cytosolic enzyme glycerol-3-phosphate dehydrogenase [NAD(+)] to synthesize sn-glycerol 3-phosphate. Second, the mitochondrial outer membrane enzyme glycerol-3-phosphate acyltransferase esterifies an acyl-group to the sn-1 position of sn-glycerol 3-phosphate to form 1-acyl-sn-glycerol 3-phosphate (lysophosphatidic acid or LPA). The next three steps are localized to the endoplasmic reticulum membrane. The enzyme 1-acyl-sn-glycerol-3-phosphate acyltransferase converts LPA into phosphatidic acid (1,2-diacyl-sn-glycerol 3-phosphate) by esterifying an acyl-group to the sn-2 position of the glycerol backbone. Next, magnesium-dependent phosphatidate phosphatase catalyzes the conversion of phosphatidic acid into diacylglycerol. Last, the enzyme diacylglycerol O-acyltransferase synthesizes triacylglycerol from diacylglycerol and a fatty acyl-CoA.

## Reactions and transport
1. NADH + Dihydroxyacetone phosphate + Hydrogen Ion => NAD + Glycerol 3-phosphate; catalyst: Glycerol-3-phosphate dehydrogenase [NAD(+)], cytoplasmic (Gpd1l)
2. Docosanoyl-CoA + Glycerol 3-phosphate => Coenzyme A + LPA(22:0/0:0); catalyst: Glycerol-3-phosphate acyltransferase 2, mitochondrial (Gpat2)
3. Transport: LPA(22:0/0:0) [Mitochondrial Outer Membrane] => LPA(22:0/0:0) [Endoplasmic Reticulum Membrane]
4. Tridecanoyl-CoA + LPA(22:0/0:0) => Coenzyme A + PA(22:0/13:0); catalyst: 1-acylglycerol-3-phosphate O-acyltransferase 1
5. PA(22:0/13:0) + Water => Phosphate + DG(22:0/13:0/0:0); catalyst: Lipin 2
6. Anteisopentacosanoyl-CoA + DG(22:0/13:0/0:0) => TG(22:0/13:0/a-25:0) + Coenzyme A; catalyst: Diacylglycerol O-acyltransferase (Dgat1)

## Linked pathways
Glycolysis via Dihydroxyacetone phosphate

## Proteins
Glycerol-3-phosphate dehydrogenase [NAD(+)] (Gpd1l, D3ZAP9); Glycerol-3-phosphate acyltransferase 2, mitochondrial (Gpat2, D3ZI76); 1-acylglycerol-3-phosphate O-acyltransferase 1; Lipin 2; Diacylglycerol O-acyltransferase 1 (Dgat1, Q9ERM3)

## Metabolites
Anteisopentacosanoyl-CoA; Coenzyme A; DG(22:0/13:0/0:0); Dihydroxyacetone phosphate; Docosanoyl-CoA; Glycerol 3-phosphate; Hydrogen Ion; LPA(22:0/0:0); NAD; NADH; PA(22:0/13:0); Phosphate; TG(22:0/13:0/a-25:0); Tridecanoyl-CoA; Water